A KEGG organism pathway
Organism: Limnohabitans sp. 103DPR2 (Prokaryotes > Bacteria > Betaproteobacteria > Limnohabitans)
The steps and any description are KEGG's general ones. This genome's genes are matched to them by orthology.

Reaction sequence 1:
Step 1: Acetyl-CoA + Oxaloacetate <=> Citrate. Citrate + CoA <=> Acetyl-CoA + H2O + Oxaloacetate (R00351, EC 2.3.3.1). Catalysed by citrate synthase: gltA_2 (L103DPR2_02403).
Step 2: Citrate => Isocitrate. Citrate <=> cis-Aconitate + H2O (R01325, EC 4.2.1.3). Catalysed by aconitate hydratase 2 / 2-methylisocitrate dehydratase: acnB (L103DPR2_02393). Then: Isocitrate <=> cis-Aconitate + H2O (R01900, EC 4.2.1.3). Catalysed by aconitate hydratase 2 / 2-methylisocitrate dehydratase: acnB. Alternatively: Citrate <=> Isocitrate (R01324, EC 4.2.1.3). Catalysed by aconitate hydratase 2 / 2-methylisocitrate dehydratase: acnB.
Step 3: Isocitrate => 2-Oxoglutarate. Isocitrate + NADP+ <=> Oxalosuccinate + NADPH + H+ (R01899, EC 1.1.1.42). Catalysed by isocitrate dehydrogenase: icd_1 (L103DPR2_01697), icd_2 (L103DPR2_01965). Then: Oxalosuccinate <=> 2-Oxoglutarate + CO2 (R00268, EC 1.1.1.42). Catalysed by isocitrate dehydrogenase: icd_1, icd_2. Alternatively: Isocitrate + NADP+ <=> 2-Oxoglutarate + CO2 + NADPH + H+ (R00267, EC 1.1.1.42). Catalysed by isocitrate dehydrogenase: icd_1, icd_2.
Step 4: 2-Oxoglutarate + Enzyme N6-(lipoyl)lysine => [Dihydrolipoyllysine-residue succinyltransferase] S-succinyldihydrolipoyllysine. 2-Oxoglutarate + Thiamin diphosphate <=> 3-Carboxy-1-hydroxypropyl-ThPP + CO2 (R00621, EC 1.2.4.2). Catalysed by 2-oxoglutarate dehydrogenase E1 component: sucA (L103DPR2_01847). Then: 3-Carboxy-1-hydroxypropyl-ThPP + Enzyme N6-(lipoyl)lysine <=> [Dihydrolipoyllysine-residue succinyltransferase] S-succinyldihydrolipoyllysine + Thiamin diphosphate (R03316, EC 1.2.4.2). Catalysed by 2-oxoglutarate dehydrogenase E1 component: sucA. Alternatively: 2-Oxoglutarate + Enzyme N6-(lipoyl)lysine <=> [Dihydrolipoyllysine-residue succinyltransferase] S-succinyldihydrolipoyllysine + CO2 (R01700, EC 1.2.4.2). Catalysed by 2-oxoglutarate dehydrogenase E1 component: sucA.
Step 5: [Dihydrolipoyllysine-residue succinyltransferase] S-succinyldihydrolipoyllysine => Succinyl-CoA + Enzyme N6-(dihydrolipoyl)lysine. Succinyl-CoA + Enzyme N6-(dihydrolipoyl)lysine <=> CoA + [Dihydrolipoyllysine-residue succinyltransferase] S-succinyldihydrolipoyllysine (R02570, EC 2.3.1.61). Catalysed by 2-oxoglutarate dehydrogenase E2 component (dihydrolipoamide succinyltransferase): sucB (L103DPR2_01846).
Step 6: Enzyme N6-(dihydrolipoyl)lysine => Enzyme N6-(lipoyl)lysine. Enzyme N6-(dihydrolipoyl)lysine + NAD+ <=> Enzyme N6-(lipoyl)lysine + NADH + H+ (R07618, EC 1.8.1.4). Catalysed by dihydrolipoyl dehydrogenase: lpd (L103DPR2_01845), lpdA (L103DPR2_01851).
Step 7: Succinyl-CoA <=> Succinate. ATP + Succinate + CoA <=> ADP + Orthophosphate + Succinyl-CoA (R00405, EC 6.2.1.5). Catalysed by succinyl-CoA synthetase alpha subunit: sucD (L103DPR2_00271); succinyl-CoA synthetase beta subunit: sucC (L103DPR2_00270).
Step 8: Succinate <=> Fumarate. Quinone + Succinate <=> Hydroquinone + Fumarate (R02164, EC 1.3.5.1). Catalysed by succinate dehydrogenase flavoprotein subunit: sdhA (L103DPR2_02400); succinate dehydrogenase iron-sulfur subunit: sdhB (L103DPR2_02401); succinate dehydrogenase cytochrome b subunit: sdhC (L103DPR2_02398); succinate dehydrogenase membrane anchor subunit: sdhD (L103DPR2_02399).
Step 9: Fumarate <=> (S)-Malate. (S)-Malate <=> Fumarate + H2O (R01082, EC 4.2.1.2). Catalysed by fumarate hydratase, class I: fumB (L103DPR2_02154).
Step 10: (S)-Malate <=> Oxaloacetate. (S)-Malate + NAD+ <=> Oxaloacetate + NADH + H+ (R00342, EC 1.1.1.37). Catalysed by malate dehydrogenase: mdh (L103DPR2_02396).

Reaction sequence 2:
Step 1: Glycerone phosphate <=> D-Glyceraldehyde 3-phosphate. D-Glyceraldehyde 3-phosphate <=> Glycerone phosphate (R01015, EC 5.3.1.1). Catalysed by triosephosphate isomerase (TIM): tpiA (L103DPR2_01362).
Step 2: D-Glyceraldehyde 3-phosphate <=> 3-Phospho-D-glyceroyl phosphate. D-Glyceraldehyde 3-phosphate + Orthophosphate + NAD+ <=> 3-Phospho-D-glyceroyl phosphate + NADH + H+ (R01061, EC 1.2.1.12). Catalysed by glyceraldehyde 3-phosphate dehydrogenase (phosphorylating): gapA (L103DPR2_00258).
Step 3: 3-Phospho-D-glyceroyl phosphate <=> 3-Phospho-D-glycerate. ATP + 3-Phospho-D-glycerate <=> ADP + 3-Phospho-D-glyceroyl phosphate (R01512, EC 2.7.2.3). Catalysed by phosphoglycerate kinase: pgk (L103DPR2_00207).
Step 4: 3-Phospho-D-glycerate <=> 2-Phospho-D-glycerate. 2-Phospho-D-glycerate <=> 3-Phospho-D-glycerate (R01518, EC 5.4.2.11). Catalysed by 2,3-bisphosphoglycerate-dependent phosphoglycerate mutase: gpmA (L103DPR2_00817); 2,3-bisphosphoglycerate-dependent phosphoglycerate mutase: pspA (L103DPR2_02799).
Step 5: 2-Phospho-D-glycerate <=> Phosphoenolpyruvate. 2-Phospho-D-glycerate <=> Phosphoenolpyruvate + H2O (R00658, EC 4.2.1.11). Catalysed by enolase 1/2/3: eno (L103DPR2_01420).
Step 6: Phosphoenolpyruvate => Pyruvate. ATP + Pyruvate <=> ADP + Phosphoenolpyruvate (R00200, EC 2.7.1.40). Catalysed by pyruvate kinase: pykA (L103DPR2_00168).

Reaction sequence 3:
Step 1: D-Fructose 6-phosphate + D-Glyceraldehyde 3-phosphate <=> D-Erythrose 4-phosphate + D-Xylulose 5-phosphate (R01067, EC 2.2.1.1). Catalysed by transketolase: tktA (L103DPR2_00257), tktB (L103DPR2_00945), dxs_1 (L103DPR2_00946).
Step 2: D-Erythrose 4-phosphate + D-Fructose 6-phosphate <=> Sedoheptulose 7-phosphate + D-Glyceraldehyde 3-phosphate. Sedoheptulose 7-phosphate + D-Glyceraldehyde 3-phosphate <=> D-Erythrose 4-phosphate + D-Fructose 6-phosphate (R08575, EC 2.2.1.2). Catalysed by transaldolase: tal (L103DPR2_00684).
Step 3: Sedoheptulose 7-phosphate + D-Glyceraldehyde 3-phosphate <=> D-Ribose 5-phosphate + D-Xylulose 5-phosphate (R01641, EC 2.2.1.1). Catalysed by transketolase: tktA, tktB, dxs_1.
Step 4: D-Xylulose 5-phosphate <=> D-Ribulose 5-phosphate. D-Ribulose 5-phosphate <=> D-Xylulose 5-phosphate (R01529, EC 5.1.3.1). Catalysed by ribulose-phosphate 3-epimerase: rpe (L103DPR2_00485).
Step 5: D-Ribulose 5-phosphate <=> D-Ribose 5-phosphate. D-Ribose 5-phosphate <=> D-Ribulose 5-phosphate (R01056, EC 5.3.1.6). Catalysed by ribose 5-phosphate isomerase A: rpiA (L103DPR2_01858).

Reaction sequence 4:
Step 1: Acetyl-CoA + Oxaloacetate <=> Citrate. Reaction R00351 (gltA_2), as in step 1 of reaction sequence 1.
Step 2: Citrate => cis-Aconitate. Reaction R01325 (acnB), as in step 2 of reaction sequence 1.
Step 3: cis-Aconitate => Isocitrate. Reaction R01900 (acnB), as in step 2 of reaction sequence 1.
Step 4: Isocitrate => Glyoxylate. Isocitrate <=> Succinate + Glyoxylate (R00479, EC 4.1.3.1). Catalysed by isocitrate/methylisocitrate lyase: aceA (L103DPR2_02012).
Step 5: Acetyl-CoA + Glyoxylate <=> (S)-Malate. (S)-Malate + CoA <=> Acetyl-CoA + H2O + Glyoxylate (R00472, EC 2.3.3.9). Catalysed by malate synthase: glcB (L103DPR2_00602).
Step 6: (S)-Malate <=> Oxaloacetate. Reaction R00342 (mdh), as in step 10 of reaction sequence 1.

Reaction sequence 5:
Step 1: Glycine + Lipoylprotein <=> [Protein]-S8-aminomethyldihydrolipoyllysine + CO2 (R03425, EC 1.4.4.2). Catalysed by glycine cleavage system P protein (glycine dehydrogenase): gcvP (L103DPR2_02258).
Step 2: [Protein]-S8-aminomethyldihydrolipoyllysine + Tetrahydrofolate <=> Dihydrolipoylprotein + 5,10-Methylenetetrahydrofolate + Ammonia (R04125, EC 2.1.2.10). Catalysed by glycine cleavage system T protein (aminomethyltransferase): gcvT (L103DPR2_02256).
Step 3: Dihydrolipoylprotein => Lipoylprotein. Dihydrolipoylprotein + NAD+ <=> Lipoylprotein + NADH + H+ (R03815, EC 1.8.1.4). Catalysed by dihydrolipoyl dehydrogenase: lpd, lpdA.
Step 4: From the substrate of step 2: Glycine + Tetrahydrofolate => Ammonia + 5,10-Methylenetetrahydrofolate. Glycine + Tetrahydrofolate + NAD+ <=> 5,10-Methylenetetrahydrofolate + Ammonia + CO2 + NADH + H+ (R01221, EC 1.4.1.27). Catalysed by glycine cleavage system P protein (glycine dehydrogenase): gcvP; dihydrolipoyl dehydrogenase: lpd, lpdA; glycine cleavage system T protein (aminomethyltransferase): gcvT; glycine cleavage system H protein: gcvH (L103DPR2_02257).

Reaction sequence 6:
Step 1: 3-Phospho-D-glycerate => 3-Phosphonooxypyruvate. 3-Phospho-D-glycerate + NAD+ <=> 3-Phosphonooxypyruvate + NADH + H+ (R01513, EC 1.1.1.95). Catalysed by D-3-phosphoglycerate dehydrogenase / 2-oxoglutarate reductase: serA (L103DPR2_01025), L103DPR2_01873.
Step 2: 3-Phosphonooxypyruvate => O-Phospho-L-serine. O-Phospho-L-serine + 2-Oxoglutarate <=> 3-Phosphonooxypyruvate + L-Glutamate (R04173, EC 2.6.1.52). Catalysed by phosphoserine aminotransferase: serC (L103DPR2_01278).
Step 3: O-Phospho-L-serine => L-Serine. O-Phospho-L-serine + H2O <=> L-Serine + Orthophosphate (R00582, EC 3.1.3.3). Catalysed by phosphoserine phosphatase: serB (L103DPR2_02081).

Reaction sequence 7:
Step 1: L-Serine => O-Acetyl-L-serine. L-Serine + Acetyl-CoA <=> O-Acetyl-L-serine + CoA (R00586, EC 2.3.1.30). Catalysed by serine O-acetyltransferase: cysE (L103DPR2_01345).
Step 2: O-Acetyl-L-serine + Hydrogen sulfide => L-Cysteine. O-Acetyl-L-serine + Hydrogen sulfide <=> L-Cysteine + Acetate (R00897, EC 2.5.1.47). Catalysed by cysteine synthase: cysK (L103DPR2_02771).

Reaction sequence 8 (genes listed for only part of it):
Step 1: CO2 + D-Ribulose 1,5-bisphosphate => 3-Phospho-D-glycerate. Reaction R00024. No gene is listed for this step.
Step 2: 3-Phospho-D-glycerate <=> 3-Phospho-D-glyceroyl phosphate. Reaction R01512 (pgk), as in step 3 of reaction sequence 2.
Step 3: 3-Phospho-D-glyceroyl phosphate <=> D-Glyceraldehyde 3-phosphate. Reaction R01061 (gapA), as in step 2 of reaction sequence 2.
Step 4: D-Glyceraldehyde 3-phosphate <=> Glycerone phosphate. Reaction R01015 (tpiA), as in step 1 of reaction sequence 2.
Step 5: D-Glyceraldehyde 3-phosphate + Glycerone phosphate <=> D-Fructose 1,6-bisphosphate. D-Fructose 1,6-bisphosphate <=> Glycerone phosphate + D-Glyceraldehyde 3-phosphate (R01068, EC 4.1.2.13). Catalysed by fructose-bisphosphate aldolase, class II: fda (L103DPR2_00166).
Step 6: D-Fructose 1,6-bisphosphate => D-Fructose 6-phosphate. D-Fructose 1,6-bisphosphate + H2O <=> D-Fructose 6-phosphate + Orthophosphate (R00762, EC 3.1.3.11). Catalysed by fructose-1,6-bisphosphatase I: fbp_3 (L103DPR2_02352).
Step 7: D-Fructose 6-phosphate + D-Glyceraldehyde 3-phosphate <=> D-Erythrose 4-phosphate + D-Xylulose 5-phosphate. Reaction R01067 (tktA, tktB, dxs_1), as in step 1 of reaction sequence 3.
Step 8: D-Erythrose 4-phosphate + Glycerone phosphate => Sedoheptulose 1,7-bisphosphate. Sedoheptulose 1,7-bisphosphate <=> Glycerone phosphate + D-Erythrose 4-phosphate (R01829, EC 4.1.2.13). Catalysed by fructose-bisphosphate aldolase, class II: fda.
Step 9: From the product of step 7: D-Erythrose 4-phosphate + D-Fructose 6-phosphate <=> Sedoheptulose 7-phosphate + D-Glyceraldehyde 3-phosphate. Reaction R08575 (tal), as in step 2 of reaction sequence 3.
Step 10: From the product of step 8: Sedoheptulose 1,7-bisphosphate => Sedoheptulose 7-phosphate. Reaction R01845. No gene is listed for this step.
Step 11: Sedoheptulose 7-phosphate + D-Glyceraldehyde 3-phosphate <=> D-Ribose 5-phosphate + D-Xylulose 5-phosphate. Reaction R01641 (tktA, tktB, dxs_1), as in step 3 of reaction sequence 3.
Step 12: D-Ribose 5-phosphate <=> D-Ribulose 5-phosphate. Reaction R01056 (rpiA), as in step 5 of reaction sequence 3.
Step 13: From the product of step 11: D-Xylulose 5-phosphate <=> D-Ribulose 5-phosphate. Reaction R01529 (rpe), as in step 4 of reaction sequence 3.
Step 14: D-Ribulose 5-phosphate => D-Ribulose 1,5-bisphosphate. Reaction R01523. No gene is listed for this step.

Reaction sequence 9 (genes listed for only part of it):
Step 1: beta-D-Glucose 6-phosphate => D-Glucono-1,5-lactone 6-phosphate. beta-D-Glucose 6-phosphate + NADP+ <=> D-Glucono-1,5-lactone 6-phosphate + NADPH + H+ (R02736, EC 1.1.1.363, 1.1.1.49). Catalysed by glucose-6-phosphate 1-dehydrogenase: zwf (L103DPR2_00683). Alternatively: beta-D-Glucose 6-phosphate + NAD+ <=> D-Glucono-1,5-lactone 6-phosphate + NADH + H+ (R10907, EC 1.1.1.363). Catalysed by glucose-6-phosphate 1-dehydrogenase: zwf.
Step 2: D-Glucono-1,5-lactone 6-phosphate => 6-Phospho-D-gluconate. Reaction R02035. No gene is listed for this step.
Step 3: 6-Phospho-D-gluconate => D-Ribulose 5-phosphate. 6-Phospho-D-gluconate + NADP+ <=> D-Ribulose 5-phosphate + CO2 + NADPH + H+ (R01528, EC 1.1.1.44). Catalysed by 6-phosphogluconate dehydrogenase: gndA (L103DPR2_02775). Alternatively: 6-Phospho-D-gluconate + NAD+ <=> D-Ribulose 5-phosphate + CO2 + NADH + H+ (R10221, EC 1.1.1.343). Catalysed by 6-phosphogluconate dehydrogenase: gndA.
Step 4: D-Ribulose 5-phosphate <=> D-Xylulose 5-phosphate. Reaction R01529 (rpe), as in step 4 of reaction sequence 3.
Step 5: From the product of step 3: D-Ribulose 5-phosphate <=> D-Ribose 5-phosphate. Reaction R01056 (rpiA), as in step 5 of reaction sequence 3.
Step 6: D-Ribose 5-phosphate + D-Xylulose 5-phosphate <=> Sedoheptulose 7-phosphate + D-Glyceraldehyde 3-phosphate. Reaction R01641 (tktA, tktB, dxs_1), as in step 3 of reaction sequence 3.
Step 7: Sedoheptulose 7-phosphate + D-Glyceraldehyde 3-phosphate <=> D-Erythrose 4-phosphate + D-Fructose 6-phosphate. Reaction R08575 (tal), as in step 2 of reaction sequence 3.
Step 8: D-Erythrose 4-phosphate + D-Xylulose 5-phosphate <=> D-Fructose 6-phosphate + D-Glyceraldehyde 3-phosphate. Reaction R01067 (tktA, tktB, dxs_1), as in step 1 of reaction sequence 3.
Step 9: D-Fructose 6-phosphate <=> alpha-D-Glucose 6-phosphate. alpha-D-Glucose 6-phosphate <=> D-Fructose 6-phosphate (R13199, EC 5.3.1.9). Catalysed by glucose-6-phosphate isomerase: pgi (L103DPR2_00685).
Step 10: alpha-D-Glucose 6-phosphate <=> beta-D-Glucose 6-phosphate (R02739, EC 5.3.1.9). Catalysed by glucose-6-phosphate isomerase: pgi.

Reaction sequence 10 (genes listed for only part of it):
Step 1: Glycine => L-Serine. 5,10-Methylenetetrahydrofolate + Glycine + H2O <=> Tetrahydrofolate + L-Serine (R00945, EC 2.1.2.1). Catalysed by glycine hydroxymethyltransferase: glyA2 (L103DPR2_02222).
Step 2: L-Serine => Hydroxypyruvate. L-Serine + Glyoxylate <=> Hydroxypyruvate + Glycine (R00588, EC 2.6.1.45). Catalysed by alanine-glyoxylate transaminase / serine-glyoxylate transaminase / serine-pyruvate transaminase: L103DPR2_01971.
Step 3: Hydroxypyruvate => D-Glycerate. Reaction R01388. No gene is listed for this step.
Step 4: D-Glycerate => 2-Phospho-D-glycerate. D-Glycerate + ATP <=> 2-Phospho-D-glycerate + ADP (R08572, EC 2.7.1.165). Catalysed by glycerate 2-kinase: ttuD (L103DPR2_01162).
Step 5: 2-Phospho-D-glycerate <=> Phosphoenolpyruvate. Reaction R00658 (eno), as in step 5 of reaction sequence 2.
Step 6: Phosphoenolpyruvate => Oxaloacetate. Orthophosphate + Oxaloacetate <=> H2O + Phosphoenolpyruvate + CO2 (R00345, EC 4.1.1.31). Catalysed by phosphoenolpyruvate carboxylase: ppc (L103DPR2_02448).
Step 7: Oxaloacetate <=> (S)-Malate. Reaction R00342 (mdh), as in step 10 of reaction sequence 1.
Step 8: (S)-Malate => L-Malyl-CoA. Reaction R01256. No gene is listed for this step.
Step 9: L-Malyl-CoA <=> Glyoxylate. Reaction R00473. No gene is listed for this step.
Step 10: Glyoxylate => Glycine. Reaction R00588 (L103DPR2_01971), as in step 2 of reaction sequence 10.

Reaction sequence 11 (genes listed for only part of it):
Step 1: D-Gluconic acid => 2-Dehydro-3-deoxy-D-gluconate. Reaction R01538. No gene is listed for this step.
Step 2: 2-Dehydro-3-deoxy-D-gluconate => 2-Dehydro-3-deoxy-6-phospho-D-gluconate. ATP + 2-Dehydro-3-deoxy-D-gluconate <=> ADP + 2-Dehydro-3-deoxy-6-phospho-D-gluconate (R01541, EC 2.7.1.45). Catalysed by 2-dehydro-3-deoxygluconokinase: kdgK_3 (L103DPR2_02534).
Step 3: 2-Dehydro-3-deoxy-6-phospho-D-gluconate <=> D-Glyceraldehyde 3-phosphate + Pyruvate (R05605, EC 4.1.2.14). Catalysed by 2-dehydro-3-deoxyphosphogluconate aldolase / (4S)-4-hydroxy-2-oxoglutarate aldolase: eda (L103DPR2_01304).
Step 4: D-Glyceraldehyde 3-phosphate <=> 3-Phospho-D-glyceroyl phosphate. Reaction R01061 (gapA), as in step 2 of reaction sequence 2.
Step 5: 3-Phospho-D-glyceroyl phosphate <=> 3-Phospho-D-glycerate. Reaction R01512 (pgk), as in step 3 of reaction sequence 2.

Reaction sequence 12 (genes listed for only part of it):
Step 1: Propanoyl-CoA => (S)-Methylmalonyl-CoA. ATP + Propanoyl-CoA + HCO3- <=> ADP + Orthophosphate + (S)-Methylmalonyl-CoA (R01859, EC 6.4.1.3). Catalysed by propionyl-CoA carboxylase alpha subunit: accA1_2 (L103DPR2_01583); propionyl-CoA carboxylase beta subunit: accD5 (L103DPR2_01582).
Step 2: (S)-Methylmalonyl-CoA => (R)-Methylmalonyl-CoA. Reaction R02765. No gene is listed for this step.
Step 3: (R)-Methylmalonyl-CoA <=> Succinyl-CoA (R00833, EC 5.4.99.2). Catalysed by methylmalonyl-CoA mutase: scpA_3 (L103DPR2_01580).

Further reactions:
- Acetyl-CoA => Malonyl-CoA. ATP + Acetyl-CoA + HCO3- <=> ADP + Orthophosphate + Malonyl-CoA (R00742, EC 6.4.1.2). Catalysed by acetyl-CoA carboxylase, biotin carboxylase subunit: accC (L103DPR2_02732); acetyl-CoA carboxylase carboxyl transferase subunit alpha: accA (L103DPR2_02213); acetyl-CoA carboxylase carboxyl transferase subunit beta: accD (L103DPR2_02415); acetyl-CoA carboxylase biotin carboxyl carrier protein: yngHB (L103DPR2_01955), accB (L103DPR2_02733).
- (S)-3-Hydroxybutanoyl-CoA <=> Acetoacetyl-CoA. (S)-3-Hydroxybutanoyl-CoA + NAD+ <=> Acetoacetyl-CoA + NADH + H+ (R01975, EC 1.1.1.35). Catalysed by 3-hydroxyacyl-CoA dehydrogenase: fadB_1 (L103DPR2_01799).
- Acetoacetyl-CoA <=> Acetyl-CoA. 2 Acetyl-CoA <=> CoA + Acetoacetyl-CoA (R00238, EC 2.3.1.9). Catalysed by acetyl-CoA C-acetyltransferase: thlA_1 (L103DPR2_00031), bktB_1 (L103DPR2_01475), thlA_2 (L103DPR2_01575), bktB_2 (L103DPR2_02293).
- Pyruvate => Phosphoenolpyruvate. ATP + Pyruvate + H2O <=> AMP + Phosphoenolpyruvate + Orthophosphate (R00199, EC 2.7.9.2). Catalysed by pyruvate, water dikinase: ppsA (L103DPR2_02032).
- Acetoacetyl-CoA <=> (R)-3-Hydroxybutanoyl-CoA. (R)-3-Hydroxybutanoyl-CoA + NADP+ <=> Acetoacetyl-CoA + NADPH + H+ (R01977, EC 1.1.1.36). Catalysed by acetoacetyl-CoA reductase: phbB (L103DPR2_01576).
- alpha-D-Glucose => alpha-D-Glucose 6-phosphate. ATP + alpha-D-Glucose <=> ADP + alpha-D-Glucose 6-phosphate (R01786, EC 2.7.1.2). Catalysed by glucokinase: glk_1 (L103DPR2_00083), glk_2 (L103DPR2_00088).
- Glyoxylate + L-Glutamate => 2-Oxoglutarate + Glycine. Glycine + 2-Oxoglutarate <=> Glyoxylate + L-Glutamate (R00372, EC 2.6.1.44). Catalysed by alanine-glyoxylate transaminase / serine-glyoxylate transaminase / serine-pyruvate transaminase: L103DPR2_01971.
- Glyoxylate => Glycine. L-Alanine + Glyoxylate <=> Pyruvate + Glycine (R00369, EC 2.6.1.44). Catalysed by alanine-glyoxylate transaminase / serine-glyoxylate transaminase / serine-pyruvate transaminase: L103DPR2_01971.
- Acetate => Acetyl-CoA. ATP + Acetate + CoA <=> AMP + Diphosphate + Acetyl-CoA (R00235, EC 6.2.1.1). Catalysed by acetyl-CoA synthetase: acsA_3 (L103DPR2_02152), acsA_4 (L103DPR2_02348).
- 10-Formyltetrahydrofolate => 5,10-Methenyltetrahydrofolate. 5,10-Methenyltetrahydrofolate + H2O <=> 10-Formyltetrahydrofolate + H+ (R01655, EC 3.5.4.9). Catalysed by methylenetetrahydrofolate dehydrogenase (NADP+) / methenyltetrahydrofolate cyclohydrolase: folD (L103DPR2_01856).
- 5,10-Methenyltetrahydrofolate => 5,10-Methylenetetrahydrofolate. 5,10-Methylenetetrahydrofolate + NADP+ <=> 5,10-Methenyltetrahydrofolate + NADPH (R01220, EC 1.5.1.5). Catalysed by methylenetetrahydrofolate dehydrogenase (NADP+) / methenyltetrahydrofolate cyclohydrolase: folD.
- 5,10-Methylenetetrahydrofolate => 5-Methyltetrahydrofolate. 5-Methyltetrahydrofolate + NAD+ <=> 5,10-Methylenetetrahydrofolate + NADH + H+ (R07168, EC 1.5.1.54). Catalysed by methylenetetrahydrofolate reductase (NADH): metF (L103DPR2_02824).
- Propanoyl-CoA => Propenoyl-CoA. Electron-transferring flavoprotein + Propanoyl-CoA <=> Reduced electron-transferring flavoprotein + Propenoyl-CoA (R04432, EC 1.3.8.1). Catalysed by butyryl-CoA dehydrogenase: mmgC_2 (L103DPR2_00029).
- 3-Oxopropanoate => Acetyl-CoA. 3-Oxopropanoate + CoA + NAD+ <=> Acetyl-CoA + CO2 + NADH + H+ (R00705, EC 1.2.1.18, 1.2.1.27). Catalysed by malonate-semialdehyde dehydrogenase (acetylating) / methylmalonate-semialdehyde dehydrogenase: mmsA (L103DPR2_00341).
- 3-Oxopropanoate => Acetyl-CoA. 3-Oxopropanoate + CoA + NADP+ <=> Acetyl-CoA + CO2 + NADPH + H+ (R00706, EC 1.2.1.18). Catalysed by malonate-semialdehyde dehydrogenase (acetylating) / methylmalonate-semialdehyde dehydrogenase: mmsA.
- 6-Phospho-D-gluconate => 2-Dehydro-3-deoxy-6-phospho-D-gluconate. 6-Phospho-D-gluconate <=> 2-Dehydro-3-deoxy-6-phospho-D-gluconate + H2O (R02036, EC 4.2.1.12). Catalysed by phosphogluconate dehydratase: edd (L103DPR2_01303).
- (S)-Malate <=> Pyruvate + CO2. (S)-Malate + NADP+ <=> Pyruvate + CO2 + NADPH + H+ (R00216, EC 1.1.1.40). Catalysed by malate dehydrogenase (oxaloacetate-decarboxylating)(NADP+): maeB (L103DPR2_00254).
- D-Ribose 5-phosphate <=> 5-Phospho-alpha-D-ribose 1-diphosphate. ATP + D-Ribose 5-phosphate <=> AMP + 5-Phospho-alpha-D-ribose 1-diphosphate (R01049, EC 2.7.6.1). Catalysed by ribose-phosphate pyrophosphokinase: prs (L103DPR2_00889).
- (Z)-But-2-ene-1,2,3-tricarboxylate <=> (2S,3R)-3-Hydroxybutane-1,2,3-tricarboxylate. (2S,3R)-3-Hydroxybutane-1,2,3-tricarboxylate <=> (Z)-But-2-ene-1,2,3-tricarboxylate + H2O (R04425, EC 4.2.1.99). Catalysed by aconitate hydratase 2 / 2-methylisocitrate dehydratase: acnB.
- Pyruvate => Acetyl-CoA. Pyruvate + CoA + NAD+ <=> Acetyl-CoA + CO2 + NADH + H+ (R00209, EC 1.2.1.104). Catalysed by pyruvate dehydrogenase E1 component: aceE (L103DPR2_01853); dihydrolipoyl dehydrogenase: lpd, lpdA; pyruvate dehydrogenase E2 component (dihydrolipoyllysine-residue acetyltransferase): aceF (L103DPR2_01852).
- Succinate semialdehyde <=> 4-Hydroxybutanoic acid. 4-Hydroxybutanoic acid + NAD+ <=> Succinate semialdehyde + NADH + H+ (R01644, EC 1.1.1.61). Catalysed by 4-hydroxybutyrate dehydrogenase: dhaT_2 (L103DPR2_01788).
- Butanoyl-CoA => Crotonoyl-CoA. Butanoyl-CoA + FAD <=> FADH2 + Crotonoyl-CoA (R01175, EC 1.3.8.1). Catalysed by butyryl-CoA dehydrogenase: mmgC_2.
- (S)-3-Hydroxybutanoyl-CoA <=> Acetoacetyl-CoA. (S)-3-Hydroxybutanoyl-CoA + NADP+ <=> Acetoacetyl-CoA + NADPH + H+ (R01976, EC 1.1.1.157). Catalysed by 3-hydroxybutyryl-CoA dehydrogenase: mmgB (L103DPR2_00107), paaH (L103DPR2_01874).
- 2-Oxoglutarate => Succinyl-CoA. 2-Oxoglutarate + CoA + NAD+ <=> Succinyl-CoA + CO2 + NADH + H+ (R08549, EC 1.2.1.105). Catalysed by 2-oxoglutarate dehydrogenase E1 component: sucA; dihydrolipoyl dehydrogenase: lpd, lpdA; 2-oxoglutarate dehydrogenase E2 component (dihydrolipoamide succinyltransferase): sucB.
- alpha-D-Glucose 6-phosphate <=> beta-D-Fructose 6-phosphate (R02740, EC 5.3.1.9). Catalysed by glucose-6-phosphate isomerase: pgi.
- L-Serine => Ammonia + Pyruvate. L-Serine <=> Pyruvate + Ammonia (R00220, EC 4.3.1.17, 4.3.1.19). Catalysed by L-serine dehydratase: sdaA (L103DPR2_02649); threonine dehydratase: ilvA (L103DPR2_00662).
- Formate => CO2. Formate + NAD+ <=> H+ + CO2 + NADH (R00519, EC 1.17.1.9). Catalysed by formate dehydrogenase major subunit: fdhF_1 (L103DPR2_00837), fdhF_2 (L103DPR2_01058); formate dehydrogenase iron-sulfur subunit: fdhB1 (L103DPR2_00838); formate dehydrogenase subunit gamma: fdoI (L103DPR2_00840); formate dehydrogenase beta subunit: nuoF_1 (L103DPR2_01057).
- D-Gluconic acid => 6-Phospho-D-gluconate. ATP + D-Gluconic acid <=> ADP + 6-Phospho-D-gluconate (R01737, EC 2.7.1.12). Catalysed by gluconokinase: gntK (L103DPR2_01978).
- D-Glucono-1,5-lactone => D-Gluconic acid. D-Glucono-1,5-lactone + H2O <=> D-Gluconic acid (R01519, EC 3.1.1.17). Catalysed by gluconolactonase: gnl (L103DPR2_01028).

The pathway described above: Carbon metabolism - Limnohabitans sp. 103DPR2
KEGG pathway lim01200
Class: Pathway map

Carbon metabolism is the most basic aspect of life. This map presents an overall view of central carbon metabolism, where the number of carbons is shown for each compound denoted by a circle, excluding a cofactor (CoA, CoM, THF, or THMPT) that is replaced by an asterisk. The map contains carbon utilization pathways of glycolysis (map00010), pentose phosphate pathway (map00030), and citrate cycle (map00020), and six known carbon fixation pathways (map00710 and map00720) as well as some pathways of methane metabolism (map00680). The six carbon fixation pathways are: (1) reductive pentose phosphate cycle (Calvin cycle) in plants and cyanobacteria that perform oxygenic photosynthesis, (2) reductive citrate cycle in photosynthetic green sulfur bacteria and some chemolithoautotrophs, (3) 3-hydroxypropionate bi-cycle in photosynthetic green nonsulfur bacteria, two variants of 4-hydroxybutyrate pathways in Crenarchaeota called (4) hydroxypropionate-hydroxybutyrate cycle and (5) dicarboxylate-hydroxybutyrate cycle, and (6) reductive acetyl-CoA pathway in methanogenic bacteria.

Modules complete in this genome:
- Serine biosynthesis, glycerate-3P => serine (M00020)
- Cysteine biosynthesis, serine => cysteine (M00021)
- Citrate cycle, first carbon oxidation, oxaloacetate => 2-oxoglutarate (M00010)
- Citrate cycle, second carbon oxidation, 2-oxoglutarate => oxaloacetate (M00011)
- Glyoxylate cycle (M00012)
- Glycolysis, core module involving three-carbon compounds (M00002)
- PRPP biosynthesis, ribose-5P => PRPP (M00005)
- Pentose phosphate pathway, non-oxidative phase, fructose-6P => ribose-5P (M00007)
- Citrate cycle (TCA cycle, Krebs cycle) (M00009)
- Glycine cleavage system (M00621)
- CAM (Crassulacean acid metabolism), dark (M00168)
- Pyruvate oxidation, pyruvate => acetyl-CoA (M00307)
